One subsystem of AGORA2 Enterococcus faecalis ATCC 19433, a genome-scale metabolic model of Enterococcus faecalis ATCC 19433, version 2.01: 5 reactions and 9 genes.

- beta-carotene + O2 -> 2 All-trans-Retinal in the cytosol. Beta-Carotene Dioxygenase (EC 1.13.11.63, 1.14.99.36), encoded by WP_002410862.1. Rhea 32890; KEGG R00032; MetaNetX MNXR96222.
- NAD+ + All-trans-Retinol <-> H+ + NADH + All-trans-Retinal in the cytosol. Retinol Dehydrogenase (All-Trans) (EC 1.1.1.1, 1.1.1.105), encoded by WP_010816200.1 or WMC_RS10705 or WMC_RS07260 or WP_002409953.1. Rhea 21287; KEGG R02124; MetaNetX MNXR103439.
- All-trans-Retinol <-> 11-cis-retinol in the cytosol. Retinol Isomerase (11-Cis) (EC 5.2.1.7), encoded by WP_002362847.1 or WP_002362045.1. MetaNetX MNXR104002.
- Palmitoyl-CoA (n-C16:0CoA) + 11-cis-retinol <-> 11-Cis-Retinyl-Palmitate + CoA in the cytosol. Long-Chain-Alcohol O-Fatty-Acyltransferase (EC 2.3.1.75, 2.3.1.76, 2.3.1.135), encoded by WP_002355836.1 or WMC_RS07505. KEGG R08381.
- Acyl coenzyme A + All-trans-Retinol <-> Retinyl Ester + CoA + H+ in the cytosol. Acyl-CoA:retinol O-acyltransferase, encoded by WMC_RS07505 or WP_002355836.1.

Genes: WP_002410862.1, WP_002355836.1, WMC_RS07505, WP_010816200.1, WMC_RS10705, WMC_RS07260, WP_002409953.1, WP_002362847.1, WP_002362045.1

Subsystem: Vitamin A metabolism